Acinetobacter baumannii AYE_GCF_000069245.1.seed (wupeng1998/PEAR): Lysine degradation
Organism: Acinetobacter baumannii AYE
5 reactions and 5 genes.
The model file names no subsystems; reactions are grouped by the subsystem or pathway that their identifiers have in BiGG, VMH, KEGG or MetaCyc, so a group may be only a fragment of its pathway.

- NADPH + O2 + L-Lysine → H2O + NADP + N6-Hydroxy-L-lysine in the cytosol. L-lysine,NADPH:oxygen oxidoreductase (6-hydroxylating) (EC 1.14.13.59), encoded by WP_000717756.1 or WP_000883676.1.
- Acetyl-CoA + N6-Hydroxy-L-lysine → CoA + N6-Acetyl-N6-hydroxylysine in the cytosol. Acetyl-CoA:N6-hydroxy-L-lysine 6-acetyltransferase (EC 2.3.1.102), encoded by WP_000956973.1.
- L-Lysine ⇌ L-beta-Lysine in the cytosol. L-Lysine 2,3-aminomutase (EC 5.4.3.2), encoded by WP_000611579.1.
- Butyryl-CoA + Acetoacetate ⇌ Butyrate + Acetoacetyl-CoA in the cytosol. Butanoyl-CoA:acetoacetate CoA-transferase (EC 2.8.3.9), encoded by FQU82_RS10255.
- 2-Oxo-6-aminocaproate → H2O + H+ + delta1-Piperideine-2-carboxylate in the cytosol. 6-Amino-2-oxohexanoate cyclation, no gene assigned.

Genes: WP_000717756.1, WP_000883676.1, WP_000611579.1, FQU82_RS10255, WP_000956973.1